One subsystem of DSM27147_S345.asm1 (Gibbons-Lab/2023_cdiff_venturelli), a genome-scale metabolic model of an organism or community that the file does not name: 5 reactions and 2 genes.
The model file names no subsystems; reactions are grouped by the subsystem or pathway that their identifiers have in BiGG, VMH, KEGG or MetaCyc, so a group may be only a fragment of its pathway.

1. Glycerophosphodiester phosphodiesterase (Glycerophosphocholine)
   Sn-Glycero-3-phosphocholine + H2O → Choline + Glycerol 3-phosphate + H+  (extracellular space)
   Genes: DSM27147_S345_k141_12_355

2. Glycerophosphodiester phosphodiesterase (Glycerophosphoethanolamine)
   Glycerophosphoglycerol + H2O → Glycerol 3-phosphate + Glycerol + H+  (extracellular space)
   Genes: DSM27147_S345_k141_12_355

3. Glycerophosphodiester phosphodiesterase (Glycerophosphoserine)
   Glycerophosphoserine + H2O → Glycerol 3-phosphate + H+ + L-Serine  (extracellular space)
   Genes: DSM27147_S345_k141_12_355

4. Glycerophosphodiester phosphodiesterase (Glycerophosphoglycerol)
   Glycerophosphoglycerol [extracellular space] + H2O [cytosol] → Glycerol 3-phosphate [cytosol] + Glycerol [cytosol] + H+ [cytosol]
   Genes: DSM27147_S345_k141_12_355

5. NAD diphosphatase, peroxisomal
   H2O + NAD+ ⇌ AMP + NMN + 2 H+  (cytosol)
   Genes: DSM27147_S345_k141_219_239

Genes: DSM27147_S345_k141_12_355, DSM27147_S345_k141_219_239

Subsystem: Lipid Metabolism